A KEGG organism pathway
Organism: Candidatus Beckwithbacteria bacterium GW2011_GWC1_49_16 (Prokaryotes > Bacteria > Bacteria incertae sedis > Bacteria candidate phyla)
Projected from a reference pathway through KEGG orthologs, so not all of it need apply to this organism.

[Reaction sequence 1]
1. D-Glucose 1-phosphate <=> dTDP-glucose. dTTP + D-Glucose 1-phosphate <=> Diphosphate + dTDP-glucose (R02328, EC 2.7.7.24). Catalysed by glucose-1-phosphate thymidylyltransferase: UY43_C0001G0799.
2. dTDP-glucose <=> dTDP-4-oxo-6-deoxy-D-glucose. dTDP-glucose <=> dTDP-4-oxo-6-deoxy-D-glucose + H2O (R06513, EC 4.2.1.46). Catalysed by dTDP-glucose 4,6-dehydratase: UY43_C0001G0786.
3. dTDP-4-oxo-6-deoxy-D-glucose <=> dTDP-4-dehydro-beta-L-rhamnose (R06514, EC 5.1.3.13). Catalysed by dTDP-4-dehydrorhamnose 3,5-epimerase: UY43_C0001G0785.
4. dTDP-4-dehydro-beta-L-rhamnose <=> dTDP-L-rhamnose. dTDP-L-rhamnose + NADP+ <=> dTDP-4-dehydro-beta-L-rhamnose + NADPH + H+ (R02777, EC 1.1.1.133). Catalysed by dTDP-4-dehydrorhamnose reductase: UY43_C0001G0784.

[Reaction sequence 2 (genes listed for only part of it)]
1. Acetyl-CoA <=> Acetoacetyl-CoA. 2 Acetyl-CoA <=> CoA + Acetoacetyl-CoA (R00238, EC 2.3.1.9). Catalysed by acetyl-CoA C-acetyltransferase: UY43_C0001G1156.
2. Acetoacetyl-CoA + Acetyl-CoA <=> (S)-3-Hydroxy-3-methylglutaryl-CoA. (S)-3-Hydroxy-3-methylglutaryl-CoA + CoA <=> Acetyl-CoA + H2O + Acetoacetyl-CoA (R01978, EC 2.3.3.10). Catalysed by hydroxymethylglutaryl-CoA synthase: UY43_C0001G1155.
3. (S)-3-Hydroxy-3-methylglutaryl-CoA <=> (R)-Mevalonate. (R)-Mevalonate + CoA + 2 NADP+ <=> (S)-3-Hydroxy-3-methylglutaryl-CoA + 2 NADPH + 2 H+ (R02082, EC 1.1.1.34). Catalysed by hydroxymethylglutaryl-CoA reductase (NADPH): UY43_C0001G1154.
4. (R)-Mevalonate <=> (R)-5-Phosphomevalonate. ATP + (R)-Mevalonate <=> ADP + (R)-5-Phosphomevalonate (R02245, EC 2.7.1.36). Catalysed by mevalonate kinase: UY43_C0001G1158, UY43_C0001G1159.
5. (R)-5-Phosphomevalonate <=> (R)-5-Diphosphomevalonate. Reaction R03245. No gene is listed for this step.
6. (R)-5-Diphosphomevalonate <=> Isopentenyl diphosphate. ATP + (R)-5-Diphosphomevalonate <=> ADP + Orthophosphate + Isopentenyl diphosphate + CO2 (R01121, EC 4.1.1.33). Catalysed by diphosphomevalonate decarboxylase: mvaD (UY43_C0001G1160).
7. Isopentenyl diphosphate <=> Dimethylallyl diphosphate (R01123, EC 5.3.3.2). Catalysed by isopentenyl-diphosphate Delta-isomerase: UY43_C0001G0779.

[Further reactions]
  N-(5'-Phospho-D-1'-ribulosylformimino)-5-amino-1-(5''-phospho-D-ribosyl)-4-imidazolecarboxamide <=> D-erythro-1-(Imidazol-4-yl)glycerol 3-phosphate. N-(5'-Phospho-D-1'-ribulosylformimino)-5-amino-1-(5''-phospho-D-ribosyl)-4-imidazolecarboxamide + L-Glutamine <=> D-erythro-1-(Imidazol-4-yl)glycerol 3-phosphate + 1-(5'-Phosphoribosyl)-5-amino-4-imidazolecarboxamide + L-Glutamate (R04558, EC 4.3.2.10). Catalysed by imidazole glycerol-phosphate synthase subunit HisF: hisF (UY43_C0001G0718); imidazole glycerol-phosphate synthase subunit HisH: hisH (UY43_C0001G0719).
  L-Glutamate <=> L-Glutamyl-tRNA(Glu). tRNA(Glu) + L-Glutamate + ATP <=> L-Glutamyl-tRNA(Glu) + Diphosphate + AMP (R05578, EC 6.1.1.17). Catalysed by glutamyl-tRNA synthetase: UY43_C0001G0898.
  Glycine <=> L-Serine. 5,10-Methylenetetrahydrofolate + Glycine + H2O <=> Tetrahydrofolate + L-Serine (R00945, EC 2.1.2.1). Catalysed by glycine hydroxymethyltransferase: UY43_C0001G0350.
  D-Fructose 6-phosphate <=> D-Mannose 6-phosphate. D-Mannose 6-phosphate <=> D-Fructose 6-phosphate (R00772, EC 5.3.1.8). Catalysed by glucose/mannose-6-phosphate isomerase: UY43_C0001G0523.
  D-Mannose 6-phosphate <=> D-Mannose 1-phosphate (R01818, EC 5.4.2.8). Catalysed by phosphomannomutase: glmM (UY43_C0001G0524).
  D-Mannose 1-phosphate <=> GDP-mannose. GTP + D-Mannose 1-phosphate <=> Diphosphate + GDP-mannose (R00885, EC 2.7.7.13). Catalysed by mannose-1-phosphate guanylyltransferase: UY43_C0001G0760, UY43_C0001G0764; mannose-1-phosphate guanylyltransferase: UY43_C0001G0649.
  Indoleglycerol phosphate <=> Indole. Indoleglycerol phosphate <=> Indole + D-Glyceraldehyde 3-phosphate (R02340, EC 4.2.1.20). Catalysed by tryptophan synthase beta chain: UY43_C0001G0128.
  L-Citrulline <=> N-(L-Arginino)succinate. ATP + L-Citrulline + L-Aspartate <=> AMP + Diphosphate + N-(L-Arginino)succinate (R01954, EC 6.3.4.5). Catalysed by argininosuccinate synthase: UY43_C0001G0338.
  Indoleglycerol phosphate <=> L-Tryptophan. L-Serine + Indoleglycerol phosphate <=> L-Tryptophan + D-Glyceraldehyde 3-phosphate + H2O (R02722, EC 4.2.1.20). Catalysed by tryptophan synthase beta chain: UY43_C0001G0128.
  Phenylpyruvate <=> L-Phenylalanine. L-Phenylalanine + 2-Oxoglutarate <=> Phenylpyruvate + L-Glutamate (R00694, EC 2.6.1.1). Catalysed by aspartate aminotransferase: UY43_C0001G0142, UY43_C0001G0378.
  trans,trans-Farnesyl diphosphate <=> di-trans,poly-cis-Undecaprenyl diphosphate. trans,trans-Farnesyl diphosphate + 8 Isopentenyl diphosphate <=> di-trans,poly-cis-Undecaprenyl diphosphate + 8 Diphosphate (R06447, EC 2.5.1.31). Catalysed by undecaprenyl diphosphate synthase: uppS (UY43_C0001G0002).
  Acetate <=> Acetyl-CoA. ATP + Acetate + CoA <=> AMP + Diphosphate + Acetyl-CoA (R00235, EC 6.2.1.1). Catalysed by acetyl-CoA synthetase: UY43_C0001G0518.
  L-Aspartate <=> Oxaloacetate. L-Aspartate + 2-Oxoglutarate <=> Oxaloacetate + L-Glutamate (R00355, EC 2.6.1.1). Catalysed by aspartate aminotransferase: UY43_C0001G0142, UY43_C0001G0378.
  Oxaloacetate <=> Phosphoenolpyruvate. ATP + Oxaloacetate <=> ADP + Phosphoenolpyruvate + CO2 (R00341, EC 4.1.1.49). Catalysed by phosphoenolpyruvate carboxykinase (ATP): UY43_C0001G0143.
  Pyruvate <=> Phosphoenolpyruvate. ATP + Pyruvate + H2O <=> AMP + Phosphoenolpyruvate + Orthophosphate (R00199, EC 2.7.9.2). Catalysed by pyruvate, water dikinase: UY43_C0001G0377, UY43_C0001G0521.
  Pyruvate <=> Acetyl-CoA. 2 Reduced ferredoxin + Acetyl-CoA + CO2 + 2 H+ <=> 2 Oxidized ferredoxin + Pyruvate + CoA (R01196, EC 1.2.7.11). Catalysed by 2-oxoglutarate/2-oxoacid ferredoxin oxidoreductase subunit alpha: UY43_C0001G0516; 2-oxoglutarate/2-oxoacid ferredoxin oxidoreductase subunit beta: UY43_C0001G0515.
  L-Tyrosine <=> 3-(4-Hydroxyphenyl)pyruvate. L-Tyrosine + 2-Oxoglutarate <=> 3-(4-Hydroxyphenyl)pyruvate + L-Glutamate (R00734, EC 2.6.1.1). Catalysed by aspartate aminotransferase: UY43_C0001G0142, UY43_C0001G0378.
  Dimethylallyl diphosphate <=> tRNA containing 6-isopentenyladenosine. Dimethylallyl diphosphate + tRNA adenine <=> Diphosphate + tRNA containing 6-isopentenyladenosine (R01122, EC 2.5.1.75). Catalysed by tRNA dimethylallyltransferase: miaA (UY43_C0001G0922).
  2-Oxoglutarate <=> Succinyl-CoA. 2 Reduced ferredoxin + Succinyl-CoA + CO2 + 2 H+ <=> 2 Oxidized ferredoxin + 2-Oxoglutarate + CoA (R01197, EC 1.2.7.11, 1.2.7.3). Catalysed by 2-oxoglutarate/2-oxoacid ferredoxin oxidoreductase subunit alpha: UY43_C0001G0516; 2-oxoglutarate/2-oxoacid ferredoxin oxidoreductase subunit beta: UY43_C0001G0515.
  2-Phospho-D-glycerate <=> Phosphoenolpyruvate. 2-Phospho-D-glycerate <=> Phosphoenolpyruvate + H2O (R00658, EC 4.2.1.11). Catalysed by enolase 1/2/3: UY43_C0001G0144, UY43_C0001G0520.
  2-Phospho-D-glycerate <=> 3-Phospho-D-glycerate (R01518, EC 5.4.2.11, 5.4.2.12). Catalysed by 2,3-bisphosphoglycerate-independent phosphoglycerate mutase: UY43_C0001G0519; 2,3-bisphosphoglycerate-dependent phosphoglycerate mutase: UY43_C0001G0586; 2,3-bisphosphoglycerate-independent phosphoglycerate mutase: UY43_C0001G0145.
  ADP <=> ATP. ATP + NDP <=> ADP + Nucleoside triphosphate (R00331, EC 2.7.4.6). Catalysed by nucleoside-diphosphate kinase: UY43_C0001G0248.
  S-Adenosylmethioninamine + Putrescine <=> Spermidine. S-Adenosylmethioninamine + Putrescine <=> 5'-Methylthioadenosine + Spermidine (R01920, EC 2.5.1.16). Catalysed by spermidine synthase: UY43_C0001G0850, UY43_C0001G1110.
  D-Ribulose 5-phosphate <=> D-Xylulose 5-phosphate (R01529, EC 5.1.3.1). Catalysed by ribulose-phosphate 3-epimerase: UY43_C0001G0093.
  D-Fructose 1,6-bisphosphate <=> Glycerone phosphate + D-Glyceraldehyde 3-phosphate (R01068, EC 4.1.2.13). Catalysed by fructose-bisphosphate aldolase, class I: UY43_C0001G0073.
  D-Glyceraldehyde 3-phosphate <=> Glycerone phosphate (R01015, EC 5.3.1.1). Catalysed by triosephosphate isomerase (TIM): UY43_C0001G0873, UY43_C0001G1094.
  D-Glyceraldehyde 3-phosphate <=> 3-Phospho-D-glyceroyl phosphate. D-Glyceraldehyde 3-phosphate + Orthophosphate + NAD+ <=> 3-Phospho-D-glyceroyl phosphate + NADH + H+ (R01061, EC 1.2.1.12). Catalysed by glyceraldehyde 3-phosphate dehydrogenase (phosphorylating): UY43_C0001G0092.
  D-Glyceraldehyde 3-phosphate + D-Fructose 6-phosphate <=> D-Erythrose 4-phosphate + D-Xylulose 5-phosphate. D-Fructose 6-phosphate + D-Glyceraldehyde 3-phosphate <=> D-Erythrose 4-phosphate + D-Xylulose 5-phosphate (R01067, EC 2.2.1.1). Catalysed by transketolase: UY43_C0001G0573.
  D-Glyceraldehyde 3-phosphate + Sedoheptulose 7-phosphate <=> D-Xylulose 5-phosphate + D-Ribose 5-phosphate. Sedoheptulose 7-phosphate + D-Glyceraldehyde 3-phosphate <=> D-Ribose 5-phosphate + D-Xylulose 5-phosphate (R01641, EC 2.2.1.1). Catalysed by transketolase: UY43_C0001G0573.
  D-Ribose 5-phosphate <=> 5-Phospho-alpha-D-ribose 1-diphosphate. ATP + D-Ribose 5-phosphate <=> AMP + 5-Phospho-alpha-D-ribose 1-diphosphate (R01049, EC 2.7.6.1). Catalysed by ribose-phosphate pyrophosphokinase: UY43_C0001G0346.
  D-Ribose 5-phosphate <=> D-Ribulose 5-phosphate (R01056, EC 5.3.1.6). Catalysed by ribose 5-phosphate isomerase B: UY43_C0001G0091, UY43_C0001G0892.
  D-Fructose 6-phosphate <=> D-Fructose 1,6-bisphosphate. D-Fructose 1,6-bisphosphate + H2O <=> D-Fructose 6-phosphate + Orthophosphate (R00762, EC 3.1.3.11). Catalysed by fructose-1,6-bisphosphatase II: UY43_C0001G0072.
  Indole <=> L-Tryptophan. L-Serine + Indole <=> L-Tryptophan + H2O (R00674, EC 4.2.1.20). Catalysed by tryptophan synthase beta chain: UY43_C0001G0128.
  alpha-D-Glucose 6-phosphate <=> beta-D-Glucose 6-phosphate (R02739, EC 5.3.1.9). Catalysed by glucose/mannose-6-phosphate isomerase: UY43_C0001G0523.
  alpha-D-Glucose 6-phosphate <=> beta-D-Fructose 6-phosphate (R02740, EC 5.3.1.9). Catalysed by glucose/mannose-6-phosphate isomerase: UY43_C0001G0523.
  alpha-D-Glucose 6-phosphate <=> D-Fructose 6-phosphate (R13199, EC 5.3.1.9). Catalysed by glucose/mannose-6-phosphate isomerase: UY43_C0001G0523.
  D-Glucose 6-phosphate <=> D-Fructose 6-phosphate (R00771, EC 5.3.1.9). Catalysed by glucose/mannose-6-phosphate isomerase: UY43_C0001G0523.
  1D-myo-Inositol 3-phosphate <=> myo-Inositol. 1D-myo-Inositol 3-phosphate + H2O <=> myo-Inositol + Orthophosphate (R01187, EC 3.1.3.25). Catalysed by myo-inositol-1(or 4)-monophosphatase: UY43_C0001G0880.
  Penicillin <=> Penicilloic acid. Penicillin + H2O <=> Penicilloic acid (R06363, EC 3.5.2.6). Catalysed by beta-lactamase class A: UY43_C0001G0095.
  Aminofructose 6-phosphate <=> Iminoerythrose 4-phosphate. Aminofructose 6-phosphate + D-Ribose 5-phosphate <=> Iminoerythrose 4-phosphate + Sedoheptulose 7-phosphate (R06590, EC 2.2.1.1). Catalysed by transketolase: UY43_C0001G0573.
  AMP <=> ADP. ATP + AMP <=> 2 ADP (R00127, EC 2.7.4.3). Catalysed by adenylate kinase: UY43_C0001G0999.
  IMP <=> Xanthosine 5'-phosphate. IMP + NAD+ + H2O <=> Xanthosine 5'-phosphate + NADH + H+ (R01130, EC 1.1.1.205). Catalysed by IMP dehydrogenase: UY43_C0001G0162.
  Xanthosine 5'-phosphate <=> Xanthine. Xanthosine 5'-phosphate + Diphosphate <=> Xanthine + 5-Phospho-alpha-D-ribose 1-diphosphate (R02142, EC 2.4.2.22). Catalysed by xanthine phosphoribosyltransferase: UY43_C0001G0347.
  L-Asparagine <=> L-Aspartate. ATP + L-Aspartate + L-Glutamine + H2O <=> AMP + Diphosphate + L-Asparagine + L-Glutamate (R00578, EC 6.3.5.4). Catalysed by asparagine synthase (glutamine-hydrolysing): UY43_C0001G0688.
  1-(5'-Phosphoribosyl)-5-amino-4-(N-succinocarboxamide)-imidazole <=> 1-(5'-Phosphoribosyl)-5-amino-4-imidazolecarboxamide. 1-(5'-Phosphoribosyl)-5-amino-4-(N-succinocarboxamide)-imidazole <=> Fumarate + 1-(5'-Phosphoribosyl)-5-amino-4-imidazolecarboxamide (R04559, EC 4.3.2.2). Catalysed by adenylosuccinate lyase: UY43_C0001G0160.
  UDP-glucose <=> D-Glucose 1-phosphate. UTP + D-Glucose 1-phosphate <=> Diphosphate + UDP-glucose (R00289, EC 2.7.7.9). Catalysed by UTP--glucose-1-phosphate uridylyltransferase: UY43_C0001G0301.
  UDP-glucose <=> Amylose. UDP-glucose + Amylose <=> UDP + Amylose (R00292, EC 2.4.1.11). Catalysed by glycogen synthase: UY43_C0001G0678.

This pathway is Biosynthesis of secondary metabolites - Candidatus Beckwithbacteria bacterium GW2011_GWC1_49_16.
KEGG pathway mib01110
Class: Pathway map

[Modules complete in this genome]
  dTDP-L-Rha biosynthesis, Glc-1P => dTDP-L-Rha (M00793)

[Related pathways]
  Glycolysis / Gluconeogenesis; Citrate cycle (TCA cycle); Pentose phosphate pathway; Ascorbate and aldarate metabolism; Arginine biosynthesis; Purine metabolism; Alanine, aspartate and glutamate metabolism; Glycine, serine and threonine metabolism; Cysteine and methionine metabolism; Valine, leucine and isoleucine degradation; Lysine biosynthesis; Phenylalanine, tyrosine and tryptophan biosynthesis; Starch and sucrose metabolism; Streptomycin biosynthesis; Polyketide sugar unit biosynthesis; Acarbose and validamycin biosynthesis; Glyoxylate and dicarboxylate metabolism; Butanoate metabolism; Pantothenate and CoA biosynthesis; Porphyrin metabolism; Terpenoid backbone biosynthesis
